Terpenoid backbone biosynthesis - Labrenzia sp. PHM005
KEGG pathway labp00900
Organism: Labrenzia sp. PHM005 (Prokaryotes > Bacteria > Alphaproteobacteria > Labrenzia)
Genes are placed on KEGG's reference pathway by orthology. The organism may not use every step.
Class: Metabolism > Metabolism of terpenoids and polyketides

[C5 isoprenoid biosynthesis, non-mevalonate pathway (module M00096, partly present)]
(1) D-Glyceraldehyde 3-phosphate + Pyruvate <=> 1-Deoxy-D-xylulose 5-phosphate. Pyruvate + D-Glyceraldehyde 3-phosphate <=> 1-Deoxy-D-xylulose 5-phosphate + CO2 (R05636, EC 2.2.1.7). Catalysed by 1-deoxy-D-xylulose-5-phosphate synthase: FJ695_25720.
(2) 1-Deoxy-D-xylulose 5-phosphate => 2-C-Methyl-D-erythritol 4-phosphate. 2-C-Methyl-D-erythritol 4-phosphate + NADP+ <=> 1-Deoxy-D-xylulose 5-phosphate + NADPH + H+ (R05688, EC 1.1.1.267). Catalysed by 1-deoxy-D-xylulose-5-phosphate reductoisomerase: FJ695_16360.
(3) 2-C-Methyl-D-erythritol 4-phosphate => 4-(Cytidine 5'-diphospho)-2-C-methyl-D-erythritol. 2-C-Methyl-D-erythritol 4-phosphate + CTP <=> 4-(Cytidine 5'-diphospho)-2-C-methyl-D-erythritol + Diphosphate (R05633, EC 2.7.7.60). Catalysed by 2-C-methyl-D-erythritol 4-phosphate cytidylyltransferase / 2-C-methyl-D-erythritol 2,4-cyclodiphosphate synthase: FJ695_18920.
(4) 4-(Cytidine 5'-diphospho)-2-C-methyl-D-erythritol => 2-Phospho-4-(cytidine 5'-diphospho)-2-C-methyl-D-erythritol. 4-(Cytidine 5'-diphospho)-2-C-methyl-D-erythritol + ATP <=> 2-Phospho-4-(cytidine 5'-diphospho)-2-C-methyl-D-erythritol + ADP (R05634, EC 2.7.1.148). Catalysed by 4-diphosphocytidyl-2-C-methyl-D-erythritol kinase: FJ695_14625.
(5) 2-Phospho-4-(cytidine 5'-diphospho)-2-C-methyl-D-erythritol => 2-C-Methyl-D-erythritol 2,4-cyclodiphosphate. 2-Phospho-4-(cytidine 5'-diphospho)-2-C-methyl-D-erythritol <=> 2-C-Methyl-D-erythritol 2,4-cyclodiphosphate + CMP (R05637, EC 4.6.1.12). Catalysed by 2-C-methyl-D-erythritol 4-phosphate cytidylyltransferase / 2-C-methyl-D-erythritol 2,4-cyclodiphosphate synthase: FJ695_18920.
(6) 2-C-Methyl-D-erythritol 2,4-cyclodiphosphate => 1-Hydroxy-2-methyl-2-butenyl 4-diphosphate. 2-C-Methyl-D-erythritol 2,4-cyclodiphosphate + 2 Reduced ferredoxin <=> 1-Hydroxy-2-methyl-2-butenyl 4-diphosphate + H2O + 2 Oxidized ferredoxin (R08689, EC 1.17.7.1). Catalysed by (E)-4-hydroxy-3-methylbut-2-enyl-diphosphate synthase: ispG (FJ695_04465). Alternatively: 1-Hydroxy-2-methyl-2-butenyl 4-diphosphate + H2O + Oxidized flavodoxin <=> 2-C-Methyl-D-erythritol 2,4-cyclodiphosphate + Reduced flavodoxin (R10859, EC 1.17.7.3). Catalysed by (E)-4-hydroxy-3-methylbut-2-enyl-diphosphate synthase: ispG.
(7) 1-Hydroxy-2-methyl-2-butenyl 4-diphosphate => Isopentenyl diphosphate. 1-Hydroxy-2-methyl-2-butenyl 4-diphosphate + 2 Reduced ferredoxin + 2 H+ <=> Isopentenyl diphosphate + 2 Oxidized ferredoxin + H2O (R05884, EC 1.17.7.4). Catalysed by 4-hydroxy-3-methylbut-2-en-1-yl diphosphate reductase: ispH (FJ695_26435).
(8) Isopentenyl diphosphate <=> Dimethylallyl diphosphate. Reaction R01123. No gene is listed for this step.

[C10-C20 isoprenoid biosynthesis, bacteria (module M00364, partly present)]
(1) Dimethylallyl diphosphate + Isopentenyl diphosphate => Geranyl diphosphate. Dimethylallyl diphosphate + Isopentenyl diphosphate <=> Diphosphate + Geranyl diphosphate (R01658, EC 2.5.1.1). Catalysed by farnesyl diphosphate synthase: FJ695_04330.
(2) Geranyl diphosphate + Isopentenyl diphosphate => trans,trans-Farnesyl diphosphate. Geranyl diphosphate + Isopentenyl diphosphate <=> Diphosphate + trans,trans-Farnesyl diphosphate (R02003, EC 2.5.1.10). Catalysed by farnesyl diphosphate synthase: FJ695_04330.
(3) trans,trans-Farnesyl diphosphate + Isopentenyl diphosphate => Geranylgeranyl diphosphate. Reaction R02061. No gene is listed for this step.

[Further reactions]
  Acetyl-CoA <=> Acetoacetyl-CoA. 2 Acetyl-CoA <=> CoA + Acetoacetyl-CoA (R00238, EC 2.3.1.9). Catalysed by acetyl-CoA C-acetyltransferase: FJ695_27330, FJ695_03490, FJ695_03690, FJ695_05410, FJ695_15615, FJ695_17835, FJ695_21865, FJ695_24740, FJ695_24900.
  1-Hydroxy-2-methyl-2-butenyl 4-diphosphate => Dimethylallyl diphosphate. Dimethylallyl diphosphate + 2 Oxidized ferredoxin + H2O <=> 1-Hydroxy-2-methyl-2-butenyl 4-diphosphate + 2 Reduced ferredoxin + 2 H+ (R08210, EC 1.17.7.4). Catalysed by 4-hydroxy-3-methylbut-2-en-1-yl diphosphate reductase: ispH.
  trans,trans-Farnesyl diphosphate => di-trans,poly-cis-Undecaprenyl diphosphate. trans,trans-Farnesyl diphosphate + 8 Isopentenyl diphosphate <=> di-trans,poly-cis-Undecaprenyl diphosphate + 8 Diphosphate (R06447, EC 2.5.1.31). Catalysed by undecaprenyl diphosphate synthase: FJ695_16350.
  trans,trans-Farnesyl diphosphate => all-trans-Octaprenyl diphosphate. trans,trans-Farnesyl diphosphate + 5 Isopentenyl diphosphate <=> all-trans-Octaprenyl diphosphate + 5 Diphosphate (R09248, EC 2.5.1.90). Catalysed by octaprenyl-diphosphate synthase: FJ695_14620.
